Generated by homology with MetaCyc database (JunGeng/Microbiota-D3): 1-butanol autotrophic biosynthesis (engineered)
Organism: Enterococcus faecalis V583
4 reactions and 4 genes.

reaction | equation | compartment | EC | gene rule | PMID
2PGADEHYDRAT-RXN: enolase;phosphoglycerate enolase;phosphopyruvate hydratase | 2-phospho-D-glycerate <=> phosphoenolpyruvate + H2O | system | 4.2.1.11 | NP_815637.1 | -
PEPDEPHOS-RXN: pyruvate kinase | ADP + phosphoenolpyruvate + H+ => ATP + pyruvate | system | 2.7.1.40 | NP_814779.1 | -
PYRUVDEH-RXN: pyruvate dehydrogenase | CoA + NAD+ + pyruvate => acetyl-CoA + CO2 + NADH | system | - | NP_815074.1 | -
PHOSGLYPHOS-RXN: phosphoglycerate kinase;3-phosphoglycerate kinase | ATP + 3-phospho-D-glycerate <=> ADP + 3-phospho-D-glyceroyl-phosphate | system | 2.7.2.3 | NP_815639.1 | -